Generated by homology with MetaCyc database (JunGeng/Microbiota-D3): pyruvate fermentation to acetate II
Organism: Ligilactobacillus salivarius UCC118
3 reactions and 5 genes.

reaction | equation | compartment | EC | gene rule | PMID
acetate kinase | acetate + ATP <-> acetyl phosphate + ADP | system | 2.7.2.1 | YP_536005.1 or YP_536211.1 | -
phosphate acetyltransferase;phosphotransacetylase | acetyl-CoA + phosphate <-> acetyl phosphate + CoA | system | 2.3.1.8 | YP_536042.1 | -
pyruvate dehydrogenase | CoA + NAD+ + pyruvate -> acetyl-CoA + CO2 + NADH | system | - | YP_163747.1 or YP_535051.1 | -